AGORA2 Escherichia coli KTE140: Fructose and mannose metabolism
Organism: Escherichia coli KTE140
29 reactions and 64 genes.

1. alpha-D-mannosyl-3-phosphoglycerate phosphohydrolase
   2-(alpha-D-Mannosyl)-3-phosphoglycerate + H2O <-> H+ + 2(alpha-D-Mannosyl)-D-glycerate + phosphate  (cytosol)
   Genes: WP_001309353.1

2. D-Fructose 2-phosphate phosphatase
   beta-D-Fructose 2-phosphate + H2O <-> D-Fructose + H+ + phosphate  (cytosol)
   Genes: WP_001309561.1

3. Hexokinase (D-Fructose:ATP), EC 2.7.1.1, 2.7.1.4
   ATP + D-Fructose -> ADP + D-Fructose 6-phosphate + H+  (cytosol)
   KEGG R00867; MetaNetX MNXR100614

4. ADP:D-fructose-6-phosphate 1-phosphotransferase
   ADP + D-Fructose 6-phosphate <-> AMP + D-Fructose 1,6-bisphosphate + H+  (cytosol)
   Genes: A1YQ_RS01145 or WP_001309865.1 or A1YQ_RS21875 or WP_000350265.1_A or A1YQ_RS15425 or WP_000621642.1 or WP_000350265.1_B

5. mannitol-1-phosphate 5-dehydrogenase, EC 1.1.1.17
   D-Mannitol 1-phosphate + NAD+ <-> D-Fructose 6-phosphate + H+ + NADH  (cytosol)
   Genes: (A1YQ_RS02160 or WP_071528357.1 or WP_071528398.1 or WP_071593587.1 or WP_071528403.1 or WP_000645425.1) or (WP_071528398.1 or WP_071593587.1 or WP_071528403.1 or WP_000645425.1 or A1YQ_RS02160 or WP_071528357.1)
   MetaNetX MNXR83262

6. Mannose-6-Phosphate Isomerase, EC 5.3.1.8
   D-Mannose 6-phosphate <-> D-Fructose 6-phosphate  (cytosol)
   Genes: A1YQ_RS12835 or A1YQ_RS10585 or WP_001544577.1 or A1YQ_RS10535
   KEGG R01819; MetaNetX MNXR101382

7. sorbitol-6-phosphate dehydrogenase, EC 1.1.1.140
   NAD+ + D-Sorbitol 6-phosphate <-> D-Fructose 6-phosphate + H+ + NADH  (cytosol)
   Genes: (A1YQ_RS06505 or WP_001195423.1 or A1YQ_RS23145) or (A1YQ_RS23145 or WP_001195423.1 or A1YQ_RS06505)
   MetaNetX MNXR84172

8. Ketohexokinase, EC 2.7.1.3
   ATP + D-Fructose -> ADP + D-Fructose 1-phosphate + H+  (cytosol)
   Genes: A1YQ_RS23395
   Rhea 18148; KEGG R00866; MetaNetX MNXR100936

9. D-Fructose 1-Phosphate D-Glyceraldehyde-3-Phosphate-Lyase, EC 4.1.2.13
   D-Fructose 1-phosphate <-> Dihydroxyacetone phosphate + D-Glyceraldehyde  (cytosol)
   Genes: A1YQ_RS05595 or WP_001544902.1
   Rhea 30854; KEGG R02568; MetaNetX MNXR99460

10. L-fuculose 1-phosphate aldolase, EC 4.1.2.17
   L-Fuculose 1-phosphate <-> Dihydroxyacetone phosphate + (S)-lactaldehyde  (cytosol)
   Genes: A1YQ_RS06030 or A1YQ_RS04490
   MetaNetX MNXR82812

11. Rhamnulose-1-phosphate aldolase, EC 4.1.2.19
   L-Rhamnulose 1-phosphate <-> Dihydroxyacetone phosphate + (S)-lactaldehyde  (cytosol)
   Genes: WP_001179732.1 or A1YQ_RS00405
   MetaNetX MNXR84117

12. Triokinase, EC 2.7.1.28
   ATP + D-Glyceraldehyde -> ADP + Glyceraldehyde 3-phosphate + H+  (cytosol)
   Genes: A1YQ_RS18495 or WP_001366504.1
   KEGG R01059; MetaNetX MNXR104940

13. xylose isomerase, EC 5.3.1.5
   D-glucose <-> D-Fructose  (cytosol)
   Genes: (WP_001149573.1 or A1YQ_RS02320) or (A1YQ_RS23120 or WP_000789993.1)
   MetaNetX MNXR93649

14. ATP:erythritol 4-phosphotransferase
   ATP + Erythritol <-> ADP + D-Erythritol 4-phosphate  (cytosol)
   Genes: WP_000136788.1 or A1YQ_RS00290

15. Fructose-2, 6-Bisphosphate 2-Phosphatase, EC 3.1.3.46
   beta-D-fructofuranose 2,6-bisphosphate(4-) + H2O -> D-Fructose 6-phosphate + phosphate  (cytosol)
   Genes: A1YQ_RS00205 or A1YQ_RS18665
   KEGG R02731; MetaNetX MNXR99466

16. L-fucose isomerase, EC 5.3.1.25
   L-fucose <-> L-fuculose  (cytosol)
   Genes: WP_000724167.1 or A1YQ_RS06020
   MetaNetX MNXR2192

17. L-fuculokinase, EC 2.7.1.51
   ATP + L-fuculose -> ADP + L-Fuculose 1-phosphate + H+  (cytosol)
   Genes: (WP_000808352.1 or A1YQ_RS06015) or WP_001545114.1
   MetaNetX MNXR2193

18. Fucokinase, EC 2.7.1.52
   ATP + L-fucose -> ADP + L-Fucose 1-phosphate + H+  (cytosol)
   Genes: WP_000091263.1 or A1YQ_RS09755
   MetaNetX MNXR99595

19. Hexokinase (D-Mannose:ATP), EC 2.7.1.1, 2.7.1.7
   ATP + D-Mannose -> ADP + H+ + D-Mannose 6-phosphate  (cytosol)
   Rhea 11031; KEGG R01326; MetaNetX MNXR95795

20. Phosphomannomutase, EC 5.4.2.8
   D-Mannose 1-phosphate <-> D-Mannose 6-phosphate  (cytosol)
   Genes: A1YQ_RS10540 or WP_001027885.1 or A1YQ_RS10590
   Rhea 11143; KEGG R01818; MetaNetX MNXR101729

21. Mannose-1-Phosphate Guanylyltransferase (GDP), EC 2.7.7.22
   GDP + H+ + D-Mannose 1-phosphate -> GDP-alpha-D-mannose(2-) + phosphate  (cytosol)
   Genes: (A1YQ_RS10535 or A1YQ_RS10585) or (A1YQ_RS10585 or A1YQ_RS10535)
   Rhea 12908; KEGG R00883; MetaNetX MNXR101376

22. GDP-D-Mannose Dehydratase, EC 4.2.1.47
   GDP-alpha-D-mannose(2-) -> GDP-4-dehydro-6-deoxy-alpha-D-mannose(2-) + H2O  (cytosol)
   Genes: WP_000048190.1 or A1YQ_RS10515
   Rhea 23823; KEGG R00888; MetaNetX MNXR100377

23. GDP-L-Fucose Synthase, EC 1.1.1.271
   GDP-4-dehydro-6-deoxy-alpha-D-mannose(2-) + H+ + NADPH -> GDP-L-fucose(2-) + NADP+  (cytosol)
   Genes: A1YQ_RS10520
   Rhea 18888; KEGG R05692; MetaNetX MNXR100108

24. Alpha-galactosidase (EC 3.2.1.22)
   H2O + mannotriose (beta-1,4) <-> D-Galactose + Melibiose  (cytosol)
   Genes: A1YQ_RS22650
   MetaNetX MNXR79744

25. mannitol 1 phosphatase
   H2O + D-Mannitol 1-phosphate -> D-Mannitol + phosphate  (cytosol)
   Genes: A1YQ_RS15675
   MetaNetX MNXR33003

26. L-rhamnose isomerase, EC 5.3.1.14
   L-Rhamnose <-> L-Rhamnulose  (cytosol)
   Genes: (WP_001309886.1 or A1YQ_RS00400) or (A1YQ_RS00400 or WP_001309886.1)
   MetaNetX MNXR4630

27. rhamnulokinase, EC 2.7.1.5
   ATP + L-Rhamnulose -> ADP + H+ + L-Rhamnulose 1-phosphate  (cytosol)
   Genes: A1YQ_RS00395 or WP_000144068.1
   MetaNetX MNXR4631

28. salicylaldehyde:NAD+ oxidoreductase
   H2O + NAD+ + Salicylaldehyde <-> 2 H+ + NADH + Salicylic acid, o-Hydroxybenzoic acid  (cytosol)
   Genes: WP_001289165.1 or A1YQ_RS03070 or WP_000799946.1

29. L-sorbose 1-phosphate reductase, EC 1.1.1.-
   NADPH + L-Sorbose 1-phosphate <-> NADP+ + D-Sorbitol 6-phosphate  (cytosol)
   Genes: WP_000858557.1 or WP_000853203.1 or A1YQ_RS23170
   MetaNetX MNXR59462